One subsystem of AGORA2 Escherichia coli 3 2303, a genome-scale metabolic model of Escherichia coli 3 2303, version 2.01: 21 reactions and 20 genes.

1. acetyl-CoA C-acyltransferase (butanoyl-CoA) (r), EC 2.3.1.16
   Acetyl-CoA + Butanoyl-CoA <=> 3-Oxohexanoyl-CoA + CoA  (cytosol)
   Genes: (WP_000438725.1 or WP_000531952.1 or EC32303_RS04195 or EC32303_RS11080) or (EC32303_RS13265 or EC32303_RS11080 or WP_000656030.1 or EC32303_RS04195)

2. acetyl-CoA C-acyltransferase (hexanoyl-CoA) (r), EC 2.3.1.16
   Acetyl-CoA + Hexanoyl-CoA (n-C6:0CoA) <=> 3-Oxooctanoyl-CoA + CoA  (cytosol)
   Genes: WP_000531952.1 or WP_000438725.1 or EC32303_RS11080 or EC32303_RS04195

3. acetyl-CoA C-acyltransferase (octanoyl-CoA) (r), EC 2.3.1.16
   Acetyl-CoA + Octanoyl-CoA (n-C8:0CoA) <=> 3-Oxodecanoyl-CoA + CoA  (cytosol)
   Genes: EC32303_RS04195 or EC32303_RS11080 or WP_000438725.1 or WP_000531952.1

4. acetyl-CoA C-acyltransferase (decanoyl-CoA) (r), EC 2.3.1.16
   Acetyl-CoA + Decanoyl-CoA (n-C10:0CoA) <=> 3-Oxododecanoyl-CoA + CoA  (cytosol)
   Genes: WP_000531952.1 or WP_000438725.1 or EC32303_RS11080 or EC32303_RS04195

5. acetyl-CoA C-acyltransferase (dodecanoyl-CoA) (r), EC 2.3.1.16
   Acetyl-CoA + Dodecanoyl-CoA (n-C12:0CoA) <=> 3-Oxotetradecanoyl-CoA + CoA  (cytosol)
   Genes: WP_000438725.1 or WP_000531952.1 or EC32303_RS04195 or EC32303_RS11080

6. acetyl-CoA C-acyltransferase (tetradecanoyl-CoA) (r), EC 2.3.1.16
   Acetyl-CoA + Tetradecanoyl-CoA (n-C14:0CoA) <=> 3-oxopalmitoyl-CoA(4-) + CoA  (cytosol)
   Genes: EC32303_RS11080 or EC32303_RS04195 or WP_000531952.1 or WP_000438725.1

7. O-Acylcarnitine acylhydrolase
   H2O + O-Acylcarnitine <=> R total + L-Carnitine + H+  (cytosol)
   Genes: EC32303_RS22070 or WP_000815435.1

8. crotonobetainyl-CoA: carnitine CoA transferase, EC 2.8.3.21
   L-Carnitine + crotonobetainyl-CoA <=> L-Carnitinyl-CoA + crotonobetaine  (cytosol)
   Genes: EC32303_RS09495

9. Butyrobetainyl-CoA conversion to crotonobetainyl-CoA
   gamma-butyrobetainyl-CoA + NAD+ <=> crotonobetainyl-CoA + H+ + NADH  (cytosol)

10. Acylcoa Hydrolase, Cis, Cis-11, 14-Eicosadienoyl Coenzyme A
   cis,cis-11,14-eicosadienoyl-CoA + H2O => CoA + Cis,Cis-11,14-Eicosadienoic Acid + H+  (cytosol)
   Genes: EC32303_RS15440 or EC32303_RS02490

11. (13Z,16Z)-Docosadi-13,16-enoyl-CoA hydrolase
   (13Z,16Z)-Docosadi-13,16-enoyl-CoA + H2O <=> CoA + 13,16-Docosadienoic acid + 2 H+  (cytosol)
   Genes: EC32303_RS15440 or EC32303_RS02490

12. fatty-acyl-ACP hydrolase, EC 3.1.2.21
   H2O + Octanoyl-ACP (n-C8:0ACP) => acyl carrier protein + H+ + octanoate (n-C8:0)  (cytosol)
   Genes: EC32303_RS15440 or EC32303_RS02490

13. Acetyl Coenzyme A Acp Transacylase, EC 2.3.1.38
   acyl carrier protein + Acetyl-CoA <=> Acetyl-ACP + CoA  (cytosol)
   Genes: EC32303_RS06190 and EC32303_RS06210

14. fatty-acyl-ACP hydrolase
   Decanoyl-ACP (n-C10:0ACP) + H2O <=> acyl carrier protein + caprate + H+  (cytosol)
   Genes: EC32303_RS15440 or EC32303_RS02490

15. Malonyl Coenzyme A-Acp Transacylase, EC 2.3.1.85
   acyl carrier protein + Malonyl-CoA <=> CoA + Malonyl-[acyl-carrier protein]  (cytosol)
   Genes: EC32303_RS06195

16. (3S)-3-Hydroxyacyl-CoA:NAD+ oxidoreductase
   (S)-3-Hydroxyacyl-CoA + NAD+ <=> 3-Oxoacyl-CoA + H+ + NADH  (cytosol)
   Genes: EC32303_RS04200 or EC32303_RS11075

17. Palmitoyl Coenzyme A Hydrolase, EC 3.1.2.2
   clupanodonyl CoA + H2O => clupanodonic acid + CoA + H+  (cytosol)
   Genes: EC32303_RS15440 or EC32303_RS02490

18. Palmitoyl Coenzyme A Hydrolase, EC 3.1.2.2
   11Z,14Z,17Z-Eicosatrienoyl Coenzyme A + H2O => 11,14,17-Eicosatrienoic acid + CoA + H+  (cytosol)
   Genes: EC32303_RS15440 or EC32303_RS02490

19. Palmitoyl Coenzyme A Hydrolase, EC 3.1.2.2
   adrenyl coenzyme A + H2O => adrenic acid + CoA + H+  (cytosol)
   Genes: EC32303_RS02490 or EC32303_RS15440

20. Palmitoyl-CoA:retinol O-acyltransferase
   O2 + Palmitoyl-CoA (n-C16:0CoA) + All-trans-Retinol => Retinyl Palmitate + CoA + H2O  (cytosol)
   Genes: EC32303_RS10865 or WP_000086722.1 or WP_000582968.1

21. (5-Glutamyl)-Peptide:Amino-Acid 5-Glutamyltransferase Arachidonic Acid Metabolism, EC 3.4.19.14
   H2O + leukotriene C4(2-) <=> L-glutamate + Leukotriene D4  (cytosol)
   Genes: WP_000513775.1

Genes: WP_000438725.1, WP_000531952.1, EC32303_RS04195, EC32303_RS11080, EC32303_RS13265, WP_000656030.1, EC32303_RS22070, WP_000815435.1, EC32303_RS06190, EC32303_RS06210, EC32303_RS15440, EC32303_RS02490, EC32303_RS09495, EC32303_RS04200, EC32303_RS11075, EC32303_RS06195, EC32303_RS10865, WP_000086722.1, WP_000582968.1, WP_000513775.1

Subsystem: Fatty acid oxidation